Lactobacillus crispatus strain UMNLC9 (Tjmoutinho/Lactobacillus): Nicotinate and nicotinamide metabolism
Organism: Lactobacillus crispatus
8 reactions and 7 genes.
The model file names no subsystems; reactions are grouped by the subsystem or pathway that their identifiers have in BiGG, VMH, KEGG or MetaCyc, so a group may be only a fragment of its pathway.

1. Nicotinamide amidohydrolase, EC 3.5.1.19, 3.5.1.4
   H2O + Nicotinamide => NH3 + Niacin  (cytosol)
   Genes: 47770__SBML_DOTHSBML_DOT__peg_._1145

2. Nicotinate D-ribonucleotide:diphosphate phosphoribosyltransferase, EC 2.4.2.11
   PPi + Nicotinate ribonucleotide <=> PRPP + Niacin  (cytosol)
   Genes: 47770__SBML_DOTHSBML_DOT__peg_._847

3. Nicotinate-nucleotide:pyrophosphate phosphoribosyltransferase (carboxylating), EC 2.4.2.19
   H+ + PRPP + Quinolinate => CO2 + PPi + Nicotinate ribonucleotide  (cytosol)
   Genes: 47770__SBML_DOTHSBML_DOT__peg_._1305

4. ATP:nicotinamide-nucleotide adenylyltransferase, EC 2.7.7.1, 2.7.7.18
   ATP + Nicotinate ribonucleotide <=> PPi + Deamido-NAD  (cytosol)
   Genes: 47770__SBML_DOTHSBML_DOT__peg_._943 or 47770__SBML_DOTHSBML_DOT__peg_._943

5. deamido-NAD+:ammonia ligase (AMP-forming), EC 6.3.1.5, 6.3.5.1
   ATP + NH3 + Deamido-NAD => NAD + PPi + AMP + 2 H+  (cytosol)
   Genes: 47770__SBML_DOTHSBML_DOT__peg_._848

6. ATP:N-ribosylnicotinamide 5'-phosphotransferase, EC 2.7.1.22
   ATP + N-Ribosylnicotinamide <=> ADP + H+ + Nicotinamide ribonucleotide  (cytosol)
   Genes: 47770__SBML_DOTHSBML_DOT__peg_._511

7. ATP:nicotinamide-nucleotide adenylyltransferase, EC 2.7.7.1, 2.7.7.18
   ATP + Nicotinamide ribonucleotide <=> NAD + PPi  (cytosol)
   Genes: 47770__SBML_DOTHSBML_DOT__peg_._943

8. ATP:NAD+ 2'-phosphotransferase, EC 2.7.1.23
   ATP + NAD <=> NADP + ADP + H+  (cytosol)
   Genes: 47770__SBML_DOTHSBML_DOT__peg_._1512

Genes: 47770__SBML_DOTHSBML_DOT__peg_._1305, 47770__SBML_DOTHSBML_DOT__peg_._1145, 47770__SBML_DOTHSBML_DOT__peg_._943, 47770__SBML_DOTHSBML_DOT__peg_._847, 47770__SBML_DOTHSBML_DOT__peg_._511, 47770__SBML_DOTHSBML_DOT__peg_._1512, 47770__SBML_DOTHSBML_DOT__peg_._848